G_Lysine biosynthesis in an organism or community that the file does not name
Subsystem of haeplu (asaldivar93/haematococcus_lacustris), a genome-scale metabolic model of an organism or community that the file does not name. It holds 11 reactions and 6 genes.

reaction | equation | compartment | EC | gene rule | PMID
diaminopimelate epimerase | LL-2,6-Diaminoheptanedioate ⇌ meso-2,6-Diaminoheptanedioate | cytoplasm | 5.1.1.7 | KAL6764251.1 | -
diaminopimelate decarboxylase | meso-2,6-Diaminoheptanedioate + H+ → CO2 + L-Lysine | cytoplasm | 4.1.1.20 | - | -
N6-(L-1,3-Dicarboxypropyl)-L-lysine:NAD+ oxidoreductase (L-lysine-forming) | H2O + NAD+ + sacchar ⇌ 2-Oxoglutarate + H+ + L-Lysine + NADH | cytoplasm | - | - | -
L-2-aminoadipate:2-oxoglutarate aminotransferase | L-Glutamate + 2oxad ⇌ 2-Oxoglutarate + 2amad-L | cytoplasm | - | KAL6762697.1 or KAL6762697.1 | -
dihydrodipicolinate synthase | L-Aspartate 4-semialdehyde + Pyruvate → 2,3-Dihydrodipicolinate + H+ + 2 H2O | cytoplasm | - | - | -
lysine---tRNA ligase | ATP + L-Lysine + tRNA(Lys) → AMP + H+ + L-Lysine-tRNA (Lys) + Diphosphate | mitochondrion | - | - | -
N6-(L-1,3-Dicarboxypropyl)-L-lysine:NADP+ oxidoreductase | L-Glutamate + H+ + NADPH + 2am6sa ⇌ H2O + NADP+ + sacchar | cytoplasm | - | - | -
homocitrate synthase | Acetyl-CoA + H2O + 2-Oxoglutarate → CoA + H+ + hmcit-L | mitochondrion | - | - | -
(R)-2-hydroxybutane-1,2,4-tricarboxylate hydro-lyase | hmcit-L ⇌ H2O + hcaco | mitochondrion | - | KAL6752539.1 or KAL6763928.1 | -
Homoisocitrate hydro-lyase | H2O + hcaco ⇌ hisocit | mitochondrion | - | KAL6752539.1 or KAL6763928.1 | -
homoisocitrate:NAD+ oxidoreductase (decarboxylating) | NAD+ + hisocit → CO2 + NADH + 2oxad | mitochondrion | - | KAL6764042.1 or KAL6760810.1 | -

Genes: KAL6764251.1, KAL6762697.1, KAL6764042.1, KAL6760810.1, KAL6752539.1, KAL6763928.1